S. cerevisiae genome-scale model (bheavner/yeast_models): Starch and sucrose metabolism
Organism: Saccharomyces cerevisiae
7 reactions.

1. 1,3-beta-glucan synthase component GSC2 (GSC2), EC 2.4.1.34
   UDP-glucose → 1,3-beta-D-glucan + UDP  (cytoplasm)

2. Glucan 1,3-beta-glucosidase 2 (EXG2), EC 3.2.1.58
   1,3-beta-D-glucan → alpha-D-glucose  (cytoplasm)

3. Glucan 1,3-beta-glucosidase (BGL2), EC 3.2.1.58
   1,3-beta-D-glucan → alpha-D-glucose  (cytoplasm)

4. Glucan 1,3-beta-glucosidase I/II (EXG1), EC 3.2.1.58
   1,3-beta-D-glucan → alpha-D-glucose  (cytoplasm)

5. Glucan 1,3-beta-glucosidase (SPR1), EC 3.2.1.58
   1,3-beta-D-glucan → alpha-D-glucose  (cytoplasm)

6. 1,3-beta-D-glucan-UDP glucosyltransferase (FKS1), EC 2.4.1.34
   UDP-glucose → 1,3-beta-D-glucan + UDP  (cytoplasm)

7. 1,3-beta-glucan synthase component FKS3 (FKS3), EC 2.4.1.34
   UDP-glucose → 1,3-beta-D-glucan + UDP  (cytoplasm)